SRR9220722.asm1 (Gibbons-Lab/2021_microbiome_course_data): Glycine, serine and threonine metabolism
Organism: an organism or community that the file does not name
8 reactions and 14 genes.
The model file names no subsystems; reactions are grouped by the subsystem or pathway that their identifiers have in BiGG, VMH, KEGG or MetaCyc, so a group may be only a fragment of its pathway.

- Choline + NADP+ → Betaine aldehyde + H+ + NADPH in the cytosol. CHOLD3, encoded by k141_158_45 or k141_21_20.
- Betaine aldehyde + FAD + H2O → FADH2 + Glycine betaine + H+ in the cytosol. BEF, encoded by k141_105_178.
- Betaine aldehyde + H2O + NAD+ → Glycine betaine + 2 H+ + NADH in the cytosol. Betaine-aldehyde dehydrogenase (EC 1.2.1.8), encoded by k141_105_177 or k141_150_22.
- L-2,4-Diaminobutanoate + 2-Oxoglutarate + H+ → L-Aspartate 4-semialdehyde + L-Glutamate in the cytosol. DABAAT (EC 2.6.1.76), encoded by k141_128_62.
- Glycine + H+ + Lipoylprotein S2X → S Aminomethyldihydrolipoylprotein CH6NS2X + CO2 in the cytosol. Glycine-cleavage complex (EC 1.4.4.2), encoded by k141_96_83 or (k141_96_81 and k141_96_83) or (k141_96_82 and k141_96_83) or (k141_169_279 and k141_96_82 and k141_96_83).
- 2-Oxobutanoate + CoA + NAD+ → CO2 + NADH + Propanoyl-CoA in the cytosol. 2-Oxobutanoate dehydrogenase, cytosolic, encoded by (k141_105_184 and k141_169_278) or (k141_169_278 and k141_169_279).
- L-Serine ⇌ D-Serine in the cytosol. Serine racemase (EC 5.1.1.10, 5.1.1.18), encoded by k141_174_147.
- L-Serine → H+ + Ammonia + Pyruvate in the cytosol. L-serine ammonia-lyase (EC 4.3.1.15, 4.3.1.17, 4.3.1.19), encoded by k141_187_72.

Genes: k141_105_178, k141_105_177, k141_150_22, k141_158_45, k141_21_20, k141_128_62, k141_96_83, k141_96_81, k141_96_82, k141_169_279, k141_105_184, k141_169_278, k141_174_147, k141_187_72